Galactose metabolism - Burkholderia glumae LMG 2196 = ATCC 33617
KEGG pathway bgu00052
Organism: Burkholderia glumae LMG 2196 = ATCC 33617 (Prokaryotes > Bacteria > Betaproteobacteria > Burkholderia)
Projected from a reference pathway through KEGG orthologs, so not all of it need apply to this organism.
Only part of this genome's gene assignments is listed here.
Class: Metabolism > Carbohydrate metabolism

Galactonate degradation, De Ley-Doudoroff pathway, galactonate => glycerate-3P (module M00552, complete in this genome):
1) D-Galactonate => 2-Dehydro-3-deoxy-D-galactonate. D-Galactonate <=> 2-Dehydro-3-deoxy-D-galactonate + H2O (R03033, EC 4.2.1.6). Catalysed by galactonate dehydratase: KS03_483.
2) 2-Dehydro-3-deoxy-D-galactonate => 2-Dehydro-3-deoxy-6-phospho-D-galactonate. ATP + 2-Dehydro-3-deoxy-D-galactonate <=> ADP + 2-Dehydro-3-deoxy-6-phospho-D-galactonate (R03387, EC 2.7.1.58). Catalysed by 2-dehydro-3-deoxygalactonokinase: KS03_1447.
3) 2-Dehydro-3-deoxy-6-phospho-D-galactonate => D-Glyceraldehyde 3-phosphate. 2-Dehydro-3-deoxy-6-phospho-D-galactonate <=> Pyruvate + D-Glyceraldehyde 3-phosphate (R01064, EC 4.1.2.21). Catalysed by 2-dehydro-3-deoxyphosphogalactonate aldolase: KS03_1448.
4) D-Glyceraldehyde 3-phosphate => 3-Phospho-D-glyceroyl phosphate. D-Glyceraldehyde 3-phosphate + Orthophosphate + NAD+ <=> 3-Phospho-D-glyceroyl phosphate + NADH + H+ (R01061, EC 1.2.1.12). Catalysed by glyceraldehyde 3-phosphate dehydrogenase (phosphorylating): gap (KS03_1466).
5) 3-Phospho-D-glyceroyl phosphate => 3-Phospho-D-glycerate. ATP + 3-Phospho-D-glycerate <=> ADP + 3-Phospho-D-glyceroyl phosphate (R01512, EC 2.7.2.3). Catalysed by phosphoglycerate kinase: KS03_429.

Galactose degradation, Leloir pathway, galactose => alpha-D-glucose-1P (module M00632, partly present):
1) D-Galactose <=> alpha-D-Galactose (R10619, EC 5.1.3.3). Catalysed by aldose 1-epimerase: KS03_3455.
2) alpha-D-Galactose => alpha-D-Galactose 1-phosphate. Reaction R01092.
3) alpha-D-Galactose 1-phosphate + UDP-glucose <=> UDP-alpha-D-galactose + D-Glucose 1-phosphate. Reaction R00955.
4) UDP-alpha-D-galactose <=> UDP-glucose. UDP-glucose <=> UDP-alpha-D-galactose (R00291, EC 5.1.3.2). Catalysed by UDP-glucose 4-epimerase: galE (KS03_1675).

Further reactions:
Galactitol => D-Tagatose. Galactitol + NAD+ <=> D-Tagatose + NADH + H+ (R02928, EC 1.1.1.16). Catalysed by galactitol 2-dehydrogenase / sorbitol dehydrogenase: KS03_403.
D-Tagatose 1,6-bisphosphate <=> Glycerone phosphate + D-Glyceraldehyde 3-phosphate (R01069, EC 4.1.2.40). Catalysed by D-tagatose-1,6-bisphosphate aldolase subunit GatZ/KbaZ: KS03_401.
alpha-D-Glucose <=> alpha-D-Glucose 6-phosphate. ATP + alpha-D-Glucose <=> ADP + alpha-D-Glucose 6-phosphate (R01786, EC 2.7.1.2). Catalysed by glucokinase: glk (KS03_1732).
Galactan => D-Galactose. Galactan + H2O <=> D-Galactose + Galactan (R01105, EC 3.2.1.23). Catalysed by beta-galactosidase: KS03_2623, KS03_5508.
alpha-D-Galactosyl-(1->3)-1D-myo-inositol <=> D-Galactose + myo-Inositol. alpha-D-Galactosyl-(1->3)-1D-myo-inositol + H2O <=> myo-Inositol + D-Galactose (R01194, EC 3.2.1.22). Catalysed by alpha-galactosidase: KS03_3832.
Raffinose => Sucrose. Raffinose + H2O <=> D-Galactose + Sucrose (R01103, EC 3.2.1.22). Catalysed by alpha-galactosidase: KS03_3832.
Sucrose => D-Glucose + D-Fructose. Sucrose + H2O <=> D-Fructose + D-Glucose (R00801, EC 3.2.1.20). Catalysed by alpha-glucosidase: KS03_5489.
Melibiose => D-Galactose + D-Glucose. Melibiose + H2O <=> D-Galactose + D-Glucose (R01101, EC 3.2.1.22). Catalysed by alpha-galactosidase: KS03_3832.
Stachyose => D-Galactose + Raffinose. Stachyose + H2O <=> Raffinose + D-Galactose (R03634, EC 3.2.1.22). Catalysed by alpha-galactosidase: KS03_3832.
D-Gal alpha 1->6D-Gal alpha 1->6D-Glucose => Melibiose + D-Galactose. D-Gal alpha 1->6D-Gal alpha 1->6D-Glucose + H2O <=> D-Galactose + Melibiose (R05549, EC 3.2.1.22). Catalysed by alpha-galactosidase: KS03_3832.
D-Glucose 1-phosphate <=> UDP-glucose. UTP + D-Glucose 1-phosphate <=> Diphosphate + UDP-glucose (R00289, EC 2.7.7.9). Catalysed by UTP--glucose-1-phosphate uridylyltransferase: galU (KS03_3025), galU (KS03_5057).
D-Glucose 1-phosphate <=> alpha-D-Glucose 6-phosphate (R00959, EC 5.4.2.2). Catalysed by phosphomannomutase / phosphoglucomutase: KS03_1679.
3-beta-D-Galactosyl-sn-glycerol <=> Glycerol + D-Galactose. 3-beta-D-Galactosyl-sn-glycerol + H2O <=> D-Galactose + Glycerol (R01104, EC 3.2.1.22). Catalysed by alpha-galactosidase: KS03_3832.
Epimelibiose <=> D-Mannose + D-Galactose. Epimelibiose + H2O <=> D-Mannose + D-Galactose (R01329, EC 3.2.1.22). Catalysed by alpha-galactosidase: KS03_3832.
Melibiitol <=> D-Sorbitol + D-Galactose. Melibiitol + H2O <=> D-Sorbitol + D-Galactose (R02926, EC 3.2.1.22). Catalysed by alpha-galactosidase: KS03_3832.

Modules complete in this genome:
Galactonate degradation, De Ley-Doudoroff pathway, galactonate => glycerate-3P (M00552)
